Pathway: Sulfur relay system - Bacillus sp. 1s-1
KEGG pathway bacj04122
Organism: Bacillus sp. 1s-1 (Prokaryotes > Bacteria > Bacilli > Bacillus)
The steps and any description are KEGG's general ones. This genome's genes are matched to them by orthology.
Only part of this genome's gene assignments is listed here.
Class: Genetic Information Processing > Folding, sorting and degradation

Genes:
thiS (CJO35_06465): sulfur carrier protein [K03154]
moaD (CJO35_08110): sulfur-carrier protein [K03636]
moaC (CJO35_03145): cyclic pyranopterin monophosphate synthase [K03637; EC 4.6.1.17]
moaA (CJO35_19445): GTP 3',8-cyclase [K03639; EC 4.1.99.22]
